acetylene degradation in an organism or community that the file does not name
Subsystem of SRR22360833_bin.13 (ParkinsonLab/Chicken_microbiome), a genome-scale metabolic model of an organism or community that the file does not name. It holds 19 reactions and 4 genes.

1. Ethanol:NAD+ oxidoreductase, EC 1.1.1.1
   NAD + Ethanol ⇌ H+ + Acetaldehyde + NADH  (cytosol)
   Genes: k141_102808_3246_5852
   KEGG R00754; MetaNetX MNXR95725

2. acetaldehyde:NAD+ oxidoreductase (CoA-acetylating), EC 1.2.1.10
   NAD + CoA + Acetaldehyde ⇌ H+ + NADH + Acetyl-CoA  (cytosol)
   Genes: k141_102808_3303_5858
   KEGG R00228; MetaNetX MNXR95210

3. Glycerol:NAD+ oxidoreductase, EC 1.1.1.1
   NAD + Glycerol ⇌ H+ + NADH + D-Glyceraldehyde  (cytosol)
   Genes: k141_102808_3246_5852 or k141_151950_474_1061
   KEGG R01036; MetaNetX MNXR95709

4. butanal:NAD+ oxidoreductase (CoA-acylating), EC 1.2.1.57
   NAD + CoA + Butanal ⇌ H+ + NADH + Butyryl-CoA  (cytosol)
   Genes: k141_102808_3246_5852
   KEGG R01172; MetaNetX MNXR96320

5. Retinol:NAD+ oxidoreductase, EC 1.1.1.1
   NAD + Retinol ⇌ H+ + NADH + Retinal  (cytosol)
   Genes: k141_102808_3246_5852
   KEGG R02124; MetaNetX MNXR103439

6. Propane-1,3-diol:NAD+ 1-oxidoreductase, EC 1.1.1.1
   H+ + NADH + Propanal ⇌ NAD + Optal  (cytosol)
   Genes: k141_102808_3246_5852 or k141_169840_820_1959
   KEGG R02377; MetaNetX MNXR95727

7. Phenylethylalcohol:NAD+ oxidoreductase, EC 1.1.1.1
   NAD + 2-phenylethanol ⇌ H+ + NADH + alpha-Tolualdehyde  (cytosol)
   Genes: k141_102808_3246_5852
   KEGG R02611; MetaNetX MNXR95722

8. 4-Hydroxyphenylethanol:NAD+ oxidoreductase, EC 1.1.1.1
   NAD + Tyrosol ⇌ H+ + NADH + 4-Hydroxyphenylacetaldehyde  (cytosol)
   Genes: k141_102808_3246_5852
   KEGG R04304; MetaNetX MNXR108795

9. rxn03282, EC 1.1.1.1
   NAD + 5beta-Cholestane-3alpha,7alpha,26-triol ⇌ H+ + NADH + 3alpha,7alpha-Dihydroxy-5beta-cholestan-26-al  (cytosol)
   Genes: k141_102808_3246_5852
   KEGG R04805; MetaNetX MNXR109129

10. 3,4-Dihydroxyphenylethyleneglycol:NAD+ oxidoreductase, EC 1.1.1.1
   NAD + 3,4-Dihydroxyphenylethyleneglycol ⇌ H+ + NADH + 3,4-Dihydroxymandelaldehyde  (cytosol)
   Genes: k141_102808_3246_5852
   KEGG R04880; MetaNetX MNXR94833

11. 3-Methylbutanol:NAD(P) oxidoreductase, EC 1.1.1.1
   NAD + Isoamyl alcohol ⇌ H+ + NADH + 3-Methylbutanal  (cytosol)
   Genes: k141_102808_3246_5852
   MetaNetX MNXR95720

12. 1-hydroxymethylnaphthalene:NAD+ oxidoreductase, EC 1.1.1.1
   NAD + 1-Naphthalenemethanol ⇌ H+ + NADH + 1-Naphthaldehyde  (cytosol)
   Genes: k141_102808_3246_5852
   KEGG R06917; MetaNetX MNXR110642

13. (2-naphthyl)methanol:NAD+ oxidoreductase, EC 1.1.1.1
   NAD + (2-Naphthyl)methanol ⇌ H+ + NADH + 2-Naphthaldehyde  (cytosol)
   Genes: k141_102808_3246_5852
   KEGG R06927; MetaNetX MNXR110652

14. Trichloroethanol:NAD+ oxidoreductase, EC 1.1.1.1
   H+ + NADH + Chloral hydrate → H2O + NAD + Trichloroethanol  (cytosol)
   Genes: k141_102808_3246_5852
   KEGG R07105; MetaNetX MNXR110813

15. alcophosphamide:NAD+ oxidoreductase, EC 1.1.1.1
   H+ + NADH + Aldophosphamide ⇌ NAD + Alcophosphamide  (cytosol)
   Genes: k141_102808_3246_5852
   KEGG R08281; MetaNetX MNXR111836

16. 2-phenyl-1,3-propanediol monocarbamate:NAD+ oxidoreductase, EC 1.1.1.1
   NAD + 2-Phenyl-1,3-propanediol monocarbamate ⇌ H+ + NADH + 3-Carbamoyl-2-phenylpropionaldehyde  (cytosol)
   Genes: k141_102808_3246_5852
   KEGG R08306; MetaNetX MNXR111858

17. 4-hydroxy-5-phenyltetrahydro-1,3-oxazin-2-one:NAD+ oxidoreductase, EC 1.1.1.1
   NAD + 4-Hydroxy-5-phenyltetrahydro-1,3-oxazin-2-one ⇌ H+ + NADH + 5-Phenyl-1,3-oxazinane-2,4-dione  (cytosol)
   Genes: k141_102808_3246_5852
   KEGG R08310; MetaNetX MNXR111862

18. trans-3-Chloro-2-propene-1-ol:NAD+ oxidoreductase, EC 1.1.1.1
   NAD + trans-3-Chloro-2-propene-1-ol ⇌ H+ + NADH + 3-Chloroallyl aldehyde  (cytosol)
   Genes: k141_102808_3246_5852
   KEGG R05233; MetaNetX MNXR109409

19. cis-3-Chloro-2-propene-1-ol:NAD+ oxidoreductase, EC 1.1.1.1
   NAD + cis-3-Chloro-2-propene-1-ol ⇌ H+ + NADH + cis-3-Chloroallyl aldehyde  (cytosol)
   Genes: k141_102808_3246_5852
   KEGG R05234; MetaNetX MNXR109410

Genes: k141_102808_3303_5858, k141_102808_3246_5852, k141_151950_474_1061, k141_169840_820_1959